Lahtvee2016 - Automatically generated model for S. cerevisiae - ref2 (BioModels MODEL1511100020): Other
Organism: Saccharomyces cerevisiae
5 reactions.

1. Aldose
   NADPH + D-xylose → NADP(+) + xylitol  (cytosol)

2. glutathione oxidoreductase
   oxidized glutathione + NADPH → 2 reduced glutathione + NADP(+)  (cytosol)

3. Model specific reaction, hydrolysis of acyl-CoA
   H2O + acyl CoAs → CoA + acyl acids  (cytosol)

4. Model-specific reaction, used to group lipid formation for biomass production (carbon limited)
   1.5e-05 zymosterol + 0.000125 ergosta-5,7,22,24(28)-tetraen-3beta-ol + 0.005603 ergosterol + 9.6e-05 episterol + 0.000114 fecosterol + 5.6e-05 4,4-dimethylzymosterol + 3.2e-05 lanosterol + 0.002884 phosphatidylcholines + 0.001531 1-phosphatidyl-1D-myo-inositols + 0.000812 ergosterol-ester + 0.000781 triglycerides + 0.000697 phosphatidylethanolamines + 0.000373 phosphatidylserine + 0.000206 acyl acids + 6.6e-05 inositol-mannose-P-inositol-P-D-ceramide + 0.000351 inositol-mannose-P-inositol-P-P-ceramide → lipids  (cytosol)

5. Biomass production, carbon limited
   0.003587 dAMP + 0.002432 dGMP + 0.051 AMP + 0.051 GMP + 0.003587 dTMP + 59.276 ATP + 0.028 L-tryptophan + 0.023371 alpha,alpha-trehalose + 0.32518 glycine + 0.35734 L-alanine + 0.04288 L-cysteine + 0.25371 L-serine + 0.17152 L-aspartate + 0.17152 L-asparagine + 0.19653 L-threonine + 0.268 L-glutamine + 0.25728 L-valine + 0.050027 L-methionine + 0.12864 L-proline + 0.268 L-glutamate + 0.17152 L-isoleucine + 0.25014 L-leucine + 0.23942 L-lysine + 0.13579 L-arginine + 0.075041 L-histidine + 0.11435 L-phenylalanine + 0.096481 L-tyrosine + 0.067 UMP + 0.002432 dCMP + 0.05 CMP + 0.02 sulfate + 1.1358 1,3-beta-D-glucan + 0.51852 glycogen + 0.82099 mannan + lipids → 59.276 ADP + 59.305 phosphate + biomass  (cytosol)